One subsystem of Model Exported from COBRA Toolbox (emilpaulitz/PCM), a genome-scale metabolic model of an organism or community that the file does not name: 10 reactions and 5 genes.

1. 3-Phospho-D-glycerate:NAD+ 2-oxidoreductase, EC 1.1.1.95
   3-Phosphoglycerate + NAD+ + 0.103971 prot_G00193 → NADH + H+, proton + 3-Phosphohydroxypyruvate  (chloroplast)
   Genes: ATAre_1_1G26390
   Rhea 12641, 12642; KEGG R01513; MetaNetX MNXR102527

2. 3-Phospho-D-glycerate:NAD+ 2-oxidoreductase (reversible), EC 1.1.1.95
   NADH + H+, proton + 3-Phosphohydroxypyruvate + 0.00622726 prot_G00193 → 3-Phosphoglycerate + NAD+  (chloroplast)
   Genes: ATAre_1_1G26390
   Rhea 12641, 12642; KEGG R01513; MetaNetX MNXR102527

3. 3-Phospho-D-glycerate:NAD+ 2-oxidoreductase, EC 1.1.1.95
   3-Phosphoglycerate + NAD+ + 0.0970338 prot_G00813 → NADH + H+, proton + 3-Phosphohydroxypyruvate  (chloroplast)
   Genes: ATAre_1_3G28540
   Rhea 12641, 12642; KEGG R01513; MetaNetX MNXR102527

4. 3-Phospho-D-glycerate:NAD+ 2-oxidoreductase (reversible), EC 1.1.1.95
   NADH + H+, proton + 3-Phosphohydroxypyruvate + 0.00581177 prot_G00813 → 3-Phosphoglycerate + NAD+  (chloroplast)
   Genes: ATAre_1_3G28540
   Rhea 12641, 12642; KEGG R01513; MetaNetX MNXR102527

5. 3-Phospho-D-glycerate:NAD+ 2-oxidoreductase, EC 1.1.1.95
   3-Phosphoglycerate + NAD+ + 0.0987901 prot_G00997 → NADH + H+, proton + 3-Phosphohydroxypyruvate  (chloroplast)
   Genes: ATAre_1_4G40880
   Rhea 12641, 12642; KEGG R01513; MetaNetX MNXR102527

6. 3-Phospho-D-glycerate:NAD+ 2-oxidoreductase (reversible), EC 1.1.1.95
   NADH + H+, proton + 3-Phosphohydroxypyruvate + 0.00591697 prot_G00997 → 3-Phosphoglycerate + NAD+  (chloroplast)
   Genes: ATAre_1_4G40880
   Rhea 12641, 12642; KEGG R01513; MetaNetX MNXR102527

7. 3-Phosphoserine:2-oxoglutarate aminotransferase (reversible), EC 2.6.1.52
   Glutamate + 3-Phosphohydroxypyruvate + 0.746535 prot_G00563 → alpha-Ketoglutarate, 2-Oxoglutarate + O-Phosphoserine  (chloroplast)
   Genes: ATAre_1_2G17300
   Rhea 14329, 14330; KEGG R04173; MetaNetX MNXR162393

8. 3-Phosphoserine:2-oxoglutarate aminotransferase, EC 2.6.1.52
   alpha-Ketoglutarate, 2-Oxoglutarate + O-Phosphoserine + 0.746535 prot_G00563 → Glutamate + 3-Phosphohydroxypyruvate  (chloroplast)
   Genes: ATAre_1_2G17300
   Rhea 14329, 14330; KEGG R04173; MetaNetX MNXR162393

9. 3-Phosphoserine:2-oxoglutarate aminotransferase (reversible), EC 2.6.1.52
   Glutamate + 3-Phosphohydroxypyruvate + 0.757722 prot_G01184 → alpha-Ketoglutarate, 2-Oxoglutarate + O-Phosphoserine  (chloroplast)
   Genes: ATAre_1_4G42260
   Rhea 14329, 14330; KEGG R04173; MetaNetX MNXR162393

10. 3-Phosphoserine:2-oxoglutarate aminotransferase, EC 2.6.1.52
   alpha-Ketoglutarate, 2-Oxoglutarate + O-Phosphoserine + 0.757722 prot_G01184 → Glutamate + 3-Phosphohydroxypyruvate  (chloroplast)
   Genes: ATAre_1_4G42260
   Rhea 14329, 14330; KEGG R04173; MetaNetX MNXR162393

Subsystem: MetaCyc:L-serine biosynthesis I